Transport, Outer Membrane in Nostoc azollae 0708
Subsystem of EMBL GEMs Nostoc azollae 0708, a genome-scale metabolic model of Nostoc azollae 0708. It holds 3 reactions.
The model file names no subsystems; reactions are grouped by the subsystem or pathway that their identifiers have in BiGG, VMH, KEGG or MetaCyc, so a group may be only a fragment of its pathway.

- 3-Oxoadipate [extracellular space] <=> 3-Oxoadipate [periplasm]. 3OXOADPt LPAREN ex RPAREN, no gene assigned.
- Nitrogen [extracellular space] <=> Nitrogen [periplasm]. Nitrogen exchange, diffusion (extra-organism to periplasm), no gene assigned.
- H+ [periplasm] + Salmochelin-S4-Fe-III [extracellular space] => H+ [cytosol] + Salmochelin-S4-Fe-III [periplasm]. Salmochelin S4 Fe III transport via ton system extracellular, no gene assigned.